AGORA2 Yersinia enterocolitica subsp enterocolitica 8081: Cell wall biosynthesis
Organism: Yersinia enterocolitica subsp enterocolitica 8081
37 reactions and 25 genes.

reaction | equation | compartment | EC | gene rule | PMID
CDPEAS: R07384 | CMP + 2 H+ + Plasmenylethanolamine <-> 1-Alkenyl-2-acylglycerol + CDP-ethanolamine(1-) | cytosol | - | g.26596.CDS.426 | -
ETHAAL: Ethanolamine ammonia-lyase | Ethanolamine -> Acetaldehyde + Ammonium | cytosol | 4.3.1.7 | g.26596.CDS.1746 | -
ETHAP: Ethanolamine phosphorylase | Ethanolamine + phosphate -> (2-Aminoethyl)phosphonate + Hydrogen peroxide | cytosol | 4.99.1.- | g.26596.CDS.708 or g.26596.CDS.4239 or g.26596.CDS.2370 | -
G1PACT: glucosamine-1-phosphate N-acetyltransferase | Acetyl-CoA + D-Glucosamine 1-phosphate -> N-Acetyl-D-glucosamine 1-phosphate + CoA + H+ | cytosol | 2.3.1.157 | 393305.7.4470_5_4.peg | -
GLNSP1: glutamine synthetase (uaaAgld) | ATP + Ammonium + Undecaprenyl-diphospho-N-acetylmuramoyl-(N-acetylglucosamine)-L-alanyl-D-glutamyl-L-lysyl-D-alanyl-D-alanine -> ADP + H+ + phosphate + Undecaprenyl-diphospho-N-acetylmuramoyl-(N-acetylglucosamine)-L-alanyl-D-glutaminyl-L-lysyl-D-alanyl-D-alanine | cytosol | 6.3.1.2 | g.26596.CDS.53 | -
HDG3PACT: Hexadecanoyl(palmitoyl)-glycerol-3-phosphate O-acyltransferase | Glycerol 3-phosphate + fa6coa,Iso-C16:0 CoA Isohexadecanoyl-CoA <-> 1-hexadecanoyl-sn-glycerol 3-phosphate + CoA | cytosol | - | g.26596.CDS.4288 or (g.26596.CDS.3463 and g.26596.CDS.1395) | -
PGAMT: phosphoglucosamine mutase | D-Glucosamine 1-phosphate <-> D-Glucosamine 6-phosphate | cytosol | 5.4.2.10 | 393305.7.526_3.peg | -
SGAT: Stearoyl-glycerol-3-phosphate O-acyltransferase | Glycerol 3-phosphate + Stearoyl-CoA (n-C18:0CoA) -> 1-octadecanoyl-sn-glycerol 3-phosphate + CoA | cytosol | - | g.26596.CDS.4288 or (g.26596.CDS.1395 and g.26596.CDS.3463) | -
TDG3PACT: Tetradecanoyl-CoA(myristoyl)-glycerol-3-phosphate O-acyltransferase | Glycerol 3-phosphate + Tetradecanoyl-CoA (n-C14:0CoA) <-> 1-tetradecanoyl-sn-glycerol 3-phosphate + CoA | cytosol | - | g.26596.CDS.4288 or (g.26596.CDS.3463 and g.26596.CDS.1395) | -
TDPAGTA: dTDP-4-amino-4,6-dideoxy-D-glucose transaminase | dTDP-4-dehydro-6-deoxy-alpha-D-glucose(2-) + L-glutamate -> 2-Oxoglutarate + dTDP-4-amino-4,6-dideoxy-D-galactose | cytosol | 2.6.1.59 | g.26596.CDS.388 | -
TDPADGAT: dTDP-4-amino-4,6-dideoxy-D-glucose acetyltransferase | Acetyl-CoA + dTDP-4-amino-4,6-dideoxy-D-galactose -> CoA + dTDP-4-acetamido-4,6-dideoxy-D-galactose + H+ | cytosol | 2.3.1.210 | g.26596.CDS.56 | -
TDPDRE: DTDP-4-Dehydrorhamnose 3, 5-Epimerase | dTDP-4-dehydro-6-deoxy-alpha-D-glucose(2-) -> dTDP-4-dehydro-6-deoxy-L-mannose(2-) | cytosol | 5.1.3.13 | g.26596.CDS.3576 | -
TECA5S140: myristoyl-lipoteichoic acid synthesis (n=24), linked, N-acetylglucosamine substituted | Myristoyllipoteichoic acid (n=24), linked, unsubstituted + 24 UDP-N-acetyl-alpha-D-glucosamine(2-) <-> 24 H+ + Myristoyllipoteichoic acid (n=24), linked, N-acetyl-D-glucosamine + 24 UDP | cytosol | 2.7.8.- | g.26596.CDS.485 | -
TECA5S160: palmitoyl-lipoteichoic acid synthesis (n=24), linked, N-acetylglucosamine substituted | Palmitoyllipoteichoic acid (n=24), linked, unsubstituted + 24 UDP-N-acetyl-alpha-D-glucosamine(2-) <-> 24 H+ + Palmitoyllipoteichoic acid (n=24), linked, N-acetyl-D-glucosamine + 24 UDP | cytosol | 2.7.8.- | g.26596.CDS.485 | -
TECA5S180: stearoyl-lipoteichoic acid synthesis (n=24), linked, N-acetylglucosamine substituted | Stearoyllipoteichoic acid (n=24), linked, unsubstituted + 24 UDP-N-acetyl-alpha-D-glucosamine(2-) <-> 24 H+ + Stearoyllipoteichoic acid (n=24), linked, N-acetyl-D-glucosamine + 24 UDP | cytosol | 2.7.8.- | g.26596.CDS.485 | -
TECA5SAI15: anteisopentadecanoyl-lipoteichoic acid synthesis (n=24), linked, N-acetylglucosamine substituted | Anteisopentadecanoyllipoteichoic acid (n=24), linked, unsubstituted + 24 UDP-N-acetyl-alpha-D-glucosamine(2-) <-> Anteisopentadecanoyllipoteichoic acid (n=24), linked, N-acetyl-D-glucosamine + 24 H+ + 24 UDP | cytosol | 2.7.8.- | g.26596.CDS.485 | -
TECA5SAI17: anteisoheptadecanoyl-lipoteichoic acid synthesis (n=24), linked, N-acetylglucosamine substituted | Anteisoheptadecanoyllipoteichoic acid (n=24), linked, unsubstituted + 24 UDP-N-acetyl-alpha-D-glucosamine(2-) <-> Anteisoheptadecanoyllipoteichoic acid (n=24), linked, N-acetyl-D-glucosamine + 24 H+ + 24 UDP | cytosol | 2.7.8.- | g.26596.CDS.485 | -
TECA5SI14: isotetradecanoyl-lipoteichoic acid synthesis (n=24), linked, N-acetylglucosamine substituted | Isotetradecanoyllipoteichoic acid (n=24), linked, unsubstituted + 24 UDP-N-acetyl-alpha-D-glucosamine(2-) <-> 24 H+ + Isotetradecanoyllipoteichoic acid (n=24), linked, N-acetyl-D-glucosamine + 24 UDP | cytosol | 2.7.8.- | g.26596.CDS.485 | -
TECA5SI15: isopentadecanoyl-lipoteichoic acid synthesis (n=24), linked, N-acetylglucosamine substituted | Isopentadecanoyllipoteichoic acid (n=24), linked, unsubstituted + 24 UDP-N-acetyl-alpha-D-glucosamine(2-) <-> 24 H+ + Isopentadecanoyllipoteichoic acid (n=24), linked, N-acetyl-D-glucosamine + 24 UDP | cytosol | 2.7.8.- | g.26596.CDS.485 | -
TECA5SI16: isohexadecanoyl-lipoteichoic acid synthesis (n=24), linked, N-acetylglucosamine substituted | Isohexadecanoyllipoteichoic acid (n=24), linked, unsubstituted + 24 UDP-N-acetyl-alpha-D-glucosamine(2-) <-> 24 H+ + Isohexadecanoyllipoteichoic acid (n=24), linked, N-acetyl-D-glucosamine + 24 UDP | cytosol | 2.7.8.- | g.26596.CDS.485 | -
TECA5SI17: isoheptadecanoyl-lipoteichoic acid synthesis (n=24), linked, N-acetylglucosamine substituted | Isoheptadecanoyllipoteichoic acid (n=24), linked, unsubstituted + 24 UDP-N-acetyl-alpha-D-glucosamine(2-) <-> 24 H+ + Isoheptadecanoyllipoteichoic acid (n=24), linked, N-acetyl-D-glucosamine + 24 UDP | cytosol | 2.7.8.- | g.26596.CDS.485 | -
UAPGR: UDP-N-acetylenolpyruvoylglucosamine reductase | H+ + NADPH + UDP-N-acetyl-3-O-(1-carboxyvinyl)-D-glucosamine -> NADP+ + UDP-N-acetylmuramate | cytosol | 1.1.1.158 | g.26596.CDS.464 | -
UAMAS: UDP-N-acetylmuramoyl-L-alanine synthetase | L-alanine + ATP + UDP-N-acetylmuramate -> ADP + H+ + phosphate + UDP-N-acetylmuramoyl-L-alanine | cytosol | 6.3.2.8 | g.26596.CDS.867 | -
UAMAGS: UDP-N-acetylmuramoyl-L-alanyl-D-glutamate synthetase | ATP + D-Glutamate + UDP-N-acetylmuramoyl-L-alanine -> ADP + H+ + phosphate + UDP-N-acetylmuramoyl-L-alanyl-D-glutamate | cytosol | 6.3.2.9 | g.26596.CDS.359 | -
UAAGDS: UDP-N-acetylmuramoyl-L-alanyl-D-glutamyl-meso-2,6-diaminopimelate synthetase | meso-2,6-Diaminoheptanedioate + ATP + UDP-N-acetylmuramoyl-L-alanyl-D-glutamate -> ADP + H+ + phosphate + UDP-N-acetylmuramoyl-L-alanyl-D-gamma-glutamyl-meso-2,6-diaminopimelate | cytosol | 6.3.2.13 | g.26596.CDS.148 | -
UGMDDS: UDP-N-acetylmuramoyl-L-alanyl-D-glutamyl-meso-2,6-diaminopimeloyl-D-alanyl-D-alanine synthetase | D-Alanyl-D-alanine + ATP + UDP-N-acetylmuramoyl-L-alanyl-D-gamma-glutamyl-meso-2,6-diaminopimelate -> ADP + H+ + phosphate + UDP-N-acetylmuramoyl-L-alanyl-D-glutamyl-meso-2,6-diaminopimeloyl-D-alanyl-D-alanine | cytosol | 6.3.2.15 | - | -
PAPPT3: phospho-N-acetylmuramoyl-pentapeptide-transferase (meso-2,6-diaminopimelate) | Undecaprenyl phosphate + UDP-N-acetylmuramoyl-L-alanyl-D-glutamyl-meso-2,6-diaminopimeloyl-D-alanyl-D-alanine -> Undecaprenyl-diphospho-N-acetylmuramoyl-L-alanyl-D-glutamyl-meso-2,6-diaminopimeloyl-D-alanyl-D-alanine + UMP | cytosol | 2.7.8.13 | g.26596.CDS.426 | -
UAGPT3: UDP-N-acetylglucosamine-N-acetylmuramyl-(pentapeptide)pyrophosphoryl-undecaprenol N-acetylglucosamine transferase | UDP-N-acetyl-alpha-D-glucosamine(2-) + Undecaprenyl-diphospho-N-acetylmuramoyl-L-alanyl-D-glutamyl-meso-2,6-diaminopimeloyl-D-alanyl-D-alanine -> H+ + Undecaprenyl-diphospho-N-acetylmuramoyl-(N-acetylglucosamine)-L-ala-D-glu-meso-2,6-diaminopimeloyl-D-ala-D-ala + UDP | cytosol | 2.4.1.227 | g.26596.CDS.301 | -
GLNSP3: glutamine synthetase (uaagmda) | ATP + Ammonium + Undecaprenyl-diphospho-N-acetylmuramoyl-(N-acetylglucosamine)-L-ala-D-glu-meso-2,6-diaminopimeloyl-D-ala-D-ala -> ADP + H+ + phosphate + Undecaprenyl-diphospho-N-acetylmuramoyl-(N-acetylglucosamine)-L-alanyl-D-glutaminyl-meso-2,6-diaminopimeloyl-D-alanyl-D-alanine | cytosol | 6.3.1.2 | g.26596.CDS.53 | -
PEPGLY: Peptidoglycan subunit synthesis | Peptidoglycan polymer (n-1 subunits) + H+ + Undecaprenyl-diphospho-N-acetylmuramoyl-(N-acetylglucosamine)-L-ala-D-glu-meso-2,6-diaminopimeloyl-D-ala-D-ala -> Peptidoglycan polymer (n subunits) + CO2 + Undecaprenyl diphosphate | cytosol | - | g.26596.CDS.4337 or g.26596.CDS.211 | -
UDCPDP: undecaprenyl-diphosphatase | H2O + Undecaprenyl diphosphate -> H+ + phosphate + Undecaprenyl phosphate | cytosol | 3.6.1.27 | g.26596.CDS.3803 | -
ACGAMT: UDP-N-acetylglucosamine:undecaprenylphosphate N-acetylglucosamine -1-phosphate transferase | UDP-N-acetyl-alpha-D-glucosamine(2-) + Undecaprenyl phosphate -> UMP + Undecaprenyl diphospho N-acetyl-glucosamine | cytosol | 2.7.8.33 | g.26596.CDS.485 | -
PAPPT2: phospho-N-acetylmuramoyl-pentapeptide-transferase (gamma-glutamate) | UDP-N-acetylmuramoyl-L-alanyl-gamma-D-glutamyl-L-lysyl-D-alanyl-D-alanine + Undecaprenyl phosphate -> Undecaprenyl-diphospho-N-acetylmuramoyl-L-alanyl-gamma-D-glutamyl-L-lysyl-D-alanyl-D-alanine + UMP | cytosol | 2.7.8.13 | g.26596.CDS.426 | -
UAGPT2: UDP-N-acetylglucosamine-N-acetylmuramyl-(pentapeptide)pyrophosphoryl-undecaprenol N-acetylglucosamine transferase | Undecaprenyl-diphospho-N-acetylmuramoyl-L-alanyl-gamma-D-glutamyl-L-lysyl-D-alanyl-D-alanine + UDP-N-acetyl-alpha-D-glucosamine(2-) -> H+ + Undecaprenyl-diphospho-N-acetylmuramoyl-(N-acetylglucosamine)-L-alanyl-gamma-D-glutamyl-L-lysyl-D-alanyl-D-alanine + UDP | cytosol | 2.4.1.227 | g.26596.CDS.301 | -
GLNSP2: glutamine synthetase (uaaGgla) | ATP + Ammonium + Undecaprenyl-diphospho-N-acetylmuramoyl-(N-acetylglucosamine)-L-alanyl-gamma-D-glutamyl-L-lysyl-D-alanyl-D-alanine -> ADP + H+ + phosphate + Undecaprenyl-diphospho-N-acetylmuramoyl-(N-acetylglucosamine)-L-alanyl-D-isoglutaminyl-L-lysyl-D-alanyl-D-alanine | cytosol | 6.3.1.2 | g.26596.CDS.53 | -
UDCPDPS: Undecaprenyl diphosphate synthase | Farnesyl diphosphate + 8 Isopentenyl diphosphate -> 8 Diphosphate + Undecaprenyl diphosphate | cytosol | 2.5.1.31 | g.26596.CDS.3071 | -
URFGTT | 2-Octaprenyl-6-methoxy-1,4-benzoquinone + S-Adenosyl-L-methionine -> 2-Octaprenyl-3-methyl-6-methoxy-1,4-benzoquinone + S-Adenosyl-L-homocysteine + H+ | cytosol | 2.1.1.- | 393305.7.348_13.peg | -